Escherichia_coli_iCH360_wo_exchange (marco-corrao/metabolic_modelling): Transport, Outer Membrane Porin
Organism: Escherichia coli
26 reactions and 8 genes.
The model file names no subsystems; reactions are grouped by the subsystem or pathway that their identifiers have in BiGG, VMH, KEGG or MetaCyc, so a group may be only a fragment of its pathway.

reaction | equation | compartment | EC | gene rule | PMID
Acetate transport via diffusion (extracellular to periplasm) | Acetate [extracellular space] <=> Acetate [periplasm] | several | - | phoE [b0241] or ompF [b0929] or ompN [b1377] or ompC [b2215] | -
Acetaldehyde transport via diffusion (extracellular to periplasm) | Acetaldehyde [extracellular space] <=> Acetaldehyde [periplasm] | several | - | phoE [b0241] or ompF [b0929] or ompN [b1377] or ompC [b2215] | -
L-glutamate transport via diffusion (extracellular to periplasm) | L-Glutamate [extracellular space] <=> L-Glutamate [periplasm] | several | - | phoE [b0241] or ompF [b0929] or ompN [b1377] or ompC [b2215] | -
Glycerol transport via diffusion (extracellular to periplasm) | Glycerol [extracellular space] <=> Glycerol [periplasm] | several | - | phoE [b0241] or ompF [b0929] or ompN [b1377] or ompC [b2215] | -
Proton transport via diffusion (extracellular to periplasm) | H+ [extracellular space] <=> H+ [periplasm] | several | - | phoE [b0241] or ompF [b0929] or ompN [b1377] or ompC [b2215] | -
H2O transport via diffusion (extracellular to periplasm) | H2O [extracellular space] <=> H2O [periplasm] | several | - | ompL [b3875] or spontaneous or ompG [b1319] or ompA [b0957] or ompC [b2215] or phoE [b0241] or ompN [b1377] or ompF [b0929] | -
D-gluconate transport via diffusion (extracellular to periplasm) | D-Gluconate [extracellular space] <=> D-Gluconate [periplasm] | several | - | phoE [b0241] or ompF [b0929] or ompN [b1377] or ompC [b2215] | -
L-glutamine transport via diffusion (extracellular to periplasm) | L-Glutamine [extracellular space] <=> L-Glutamine [periplasm] | several | - | ompF [b0929] or ompN [b1377] or ompC [b2215] or phoE [b0241] | -
Oxygen transport via diffusion (extracellular to periplasm) | O2 [extracellular space] <=> O2 [periplasm] | several | - | phoE [b0241] or ompF [b0929] or ompN [b1377] or ompC [b2215] | -
D-lactate transport via diffusion (extracellular to periplasm) | D-Lactate [extracellular space] <=> D-Lactate [periplasm] | several | - | phoE [b0241] or ompF [b0929] or ompN [b1377] or ompC [b2215] | -
Glucose transport via diffusion (extracellular to periplasm) | D-Glucose [extracellular space] => D-Glucose [periplasm] | several | - | lamB [b4036] | -
Phosphate transport via diffusion (extracellular to periplasm) | Phosphate [extracellular space] <=> Phosphate [periplasm] | several | - | phoE [b0241] or ompF [b0929] or ompN [b1377] or ompC [b2215] | -
D-fructose transport via diffusion (extracellular to periplasm) | D-Fructose [extracellular space] <=> D-Fructose [periplasm] | several | - | phoE [b0241] or ompF [b0929] or ompN [b1377] or ompC [b2215] | -
Fumarate transport via diffusion (extracellular to periplasm) | Fumarate [extracellular space] <=> Fumarate [periplasm] | several | - | phoE [b0241] or ompF [b0929] or ompN [b1377] or ompC [b2215] | -
D-xylose transport via diffusion (extracellular to periplasm) | D-Xylose [extracellular space] <=> D-Xylose [periplasm] | several | - | phoE [b0241] or ompF [b0929] or ompN [b1377] or ompC [b2215] | -
Pyruvate transport via diffusion (extracellular to periplasm) | Pyruvate [extracellular space] <=> Pyruvate [periplasm] | several | - | phoE [b0241] or ompF [b0929] or ompN [b1377] or ompC [b2215] | -
Sulfate transport via diffusion (extracellular to periplasm) | Sulfate [extracellular space] <=> Sulfate [periplasm] | several | - | phoE [b0241] or ompF [b0929] or ompN [b1377] or ompC [b2215] | -
Succinate transport via diffusion (extracellular to periplasm) | Succinate [extracellular space] <=> Succinate [periplasm] | several | - | phoE [b0241] or ompF [b0929] or ompN [b1377] or ompC [b2215] | -
Ammonia transport via diffusion (extracellular to periplasm) | Ammonium [extracellular space] <=> Ammonium [periplasm] | several | - | ompN [b1377] or ompC [b2215] or phoE [b0241] or ompF [b0929] | -
D-glycerate transport via diffusion (extracellular to periplasm) | (R)-Glycerate [extracellular space] <=> (R)-Glycerate [periplasm] | several | - | phoE [b0241] or ompF [b0929] or ompN [b1377] or ompC [b2215] | -
CO2 transport via diffusion (extracellular to periplasm) | CO2 [extracellular space] <=> CO2 [periplasm] | several | - | phoE [b0241] or ompF [b0929] or ompN [b1377] or ompC [b2215] | -
Ethanol transport via diffusion (extracellular to periplasm) | Ethanol [extracellular space] <=> Ethanol [periplasm] | several | - | phoE [b0241] or ompF [b0929] or ompN [b1377] or ompC [b2215] | -
Malate transport via diffusion (extracellular to periplasm) | L-Malate [extracellular space] <=> L-Malate [periplasm] | several | - | phoE [b0241] or ompF [b0929] or ompN [b1377] or ompC [b2215] | -
Ribose transport via diffusion (extracellular to periplasm) | D-Ribose [extracellular space] <=> D-Ribose [periplasm] | several | - | phoE [b0241] or ompF [b0929] or ompN [b1377] or ompC [b2215] | -
Formate transport via diffusion (extracellular to periplasm) | Formate [extracellular space] <=> Formate [periplasm] | several | - | phoE [b0241] or ompF [b0929] or ompN [b1377] or ompC [b2215] | -
Alpha-ketoglutarate transport via diffusion (extracellular to periplasm) | 2-Oxoglutarate [extracellular space] <=> 2-Oxoglutarate [periplasm] | several | - | phoE [b0241] or ompF [b0929] or ompN [b1377] or ompC [b2215] | -